One subsystem of SRR9220004.asm1 (Gibbons-Lab/2021_microbiome_course_data), a genome-scale metabolic model of an organism or community that the file does not name: 4 reactions and 1 gene.
The model file names no subsystems; reactions are grouped by the subsystem or pathway that their identifiers have in BiGG, VMH, KEGG or MetaCyc, so a group may be only a fragment of its pathway.

reaction | equation | compartment | EC | gene rule | PMID
Fatty acid biosynthesis (n-C14:1) | Dodecanoyl-ACP (n-C12:0ACP) + 2 H+ + Malonyl-[acyl-carrier protein] + Nicotinamide adenine dinucleotide phosphate - reduced -> Acyl carrier protein + CO2 + H2O + Nicotinamide adenine dinucleotide phosphate + Cis-tetradec-7-enoyl-[acyl-carrier protein] (n-C14:1) | cytosol | - | - | -
B-ketoacyl synthetase (octadecanoate) | Acetyl-CoA + 23 H+ + 8 Malonyl CoA + 16 Nicotinamide adenine dinucleotide phosphate - reduced -> 8 CO2 + 9 Coenzyme A + 7 H2O + 16 Nicotinamide adenine dinucleotide phosphate + Octadecanoate (n-C18:0) | cytosol | 2.3.1.41 | k141_16_149 | -
B-ketoacyl synthetase (n-C18:1) | Acetyl-CoA + 22 H+ + 8 Malonyl CoA + 15 Nicotinamide adenine dinucleotide phosphate - reduced -> 8 CO2 + 9 Coenzyme A + 7 H2O + 15 Nicotinamide adenine dinucleotide phosphate + Octadecenoate (n-C18:1) | cytosol | - | k141_16_149 | -
B-ketoacyl synthetase (n-C16:1) | Acetyl-CoA + 19 H+ + 7 Malonyl CoA + 13 Nicotinamide adenine dinucleotide phosphate - reduced -> 7 CO2 + 8 Coenzyme A + 6 H2O + Hexadecenoate (n-C16:1) + 13 Nicotinamide adenine dinucleotide phosphate | cytosol | - | k141_16_149 | -

Subsystem: Fatty acid synthesis